Citrate cycle (TCA cycle) in an organism or community that the file does not name
Subsystem of Bifidobacterium_18 (cgj-tang/MAMBO_MCMC_run), a genome-scale metabolic model of an organism or community that the file does not name. It holds 6 reactions and 5 genes.
The model file names no subsystems; reactions are grouped by the subsystem or pathway that their identifiers have in BiGG, VMH, KEGG or MetaCyc, so a group may be only a fragment of its pathway.

1. Isocitrate:NADP+ oxidoreductase (decarboxylating) (rxn01387_c0), EC 1.1.1.42
   NADP + Isocitrate <-> NADPH + H+ + Oxalosuccinate  (cytosol_0)
   Genes: kb|g.3517.peg.306

2. Oxalosuccinate:NADP+ oxidoreductase (decarboxylating) (rxn00199_c0), EC 1.1.1.42, 4.1.1.-
   H+ + Oxalosuccinate -> CO2 + 2-Oxoglutarate  (cytosol_0)
   Genes: kb|g.3517.peg.306

3. isocitrate hydro-lyase (rxn01388_c0), EC 4.2.1.3
   Isocitrate <-> H2O + cis-Aconitate  (cytosol_0)
   Genes: unknown gene and (kb|g.3517.peg.728)

4. citrate hydro-lyase (rxn00974_c0), EC 4.2.1.3, 4.2.1.4
   Citrate <-> H2O + cis-Aconitate  (cytosol_0)
   Genes: unknown gene and (kb|g.3517.peg.728)

5. Citrate oxaloacetate-lyase ((pro-3S)-CH2COO- -> acetyl-CoA) (rxn00256_c0), EC 2.3.3.1, 2.3.3.16, 2.3.3.3
   H2O + Acetyl-CoA + Oxaloacetate -> CoA + H+ + Citrate  (cytosol_0)
   Genes: kb|g.3517.peg.922

6. Succinate:CoA ligase (ADP-forming) (rxn00285_c0), EC 6.2.1.5
   ATP + CoA + Succinate <-> ADP + Phosphate + Succinyl-CoA  (cytosol_0)
   Genes: (kb|g.3517.peg.872) and (kb|g.3517.peg.981)

Genes: kb|g.3517.peg.306, kb|g.3517.peg.728, kb|g.3517.peg.922, kb|g.3517.peg.872, kb|g.3517.peg.981